sve_target_model_sco_complete (kaist-sbml/gem): Flavonoid biosynthesis
Organism: an organism or community that the file does not name
4 reactions and 1 gene.

- 3 H+ + caffeoyl-CoA + 3 Malonyl-CoA <=> 3 CO2 + 4 CoA + Eriodictyol in the cytoplasm. malonyl-CoA:caffeoyl-CoA malonyltransferase (cyclizing), encoded by SVEN_RS02360.
- 3 Malonyl-CoA + 3 H+ + feruloyl-CoA <=> 3 CO2 + Homoeriodictyol + 4 CoA in the cytoplasm. malonyl-CoA:feruloyl-CoA malonyltransferase (cyclizing), encoded by SVEN_RS02360.
- 3 Malonyl-CoA + 3 H+ + (E)-Cinnamoyl-CoA <=> 3 CO2 + 4 CoA + Pinocembrin in the cytoplasm. malonyl-CoA:cinnamoyl-CoA malonyltransferase (cyclizing), encoded by SVEN_RS02360.
- 3 H+ + 3 Malonyl-CoA + 4-coumaroyl-CoA <=> 3 CO2 + Naringenin + 4 CoA in the cytoplasm. Malonyl-CoA:4-Coumaroyl-CoA malonyltransferase(cyclizing), encoded by SVEN_RS02360.